A KEGG organism pathway
Organism: Escherichia coli O157:H7 Xuzhou21 (EHEC) (Prokaryotes > Bacteria > Enterobacteria > Escherichia)
Derived from the reference map by orthology, which does not show that the pathway is active here.

## Reactions
* L-Aspartate => L-Asparagine. ATP + L-Aspartate + Ammonia <=> AMP + Diphosphate + L-Asparagine (R00483, EC 6.3.1.1). Catalysed by aspartate--ammonia ligase: CDCO157_4422.
* L-Asparagine => L-Aspartate. L-Asparagine + H2O <=> L-Aspartate + Ammonia (R00485, EC 3.5.1.1). Catalysed by L-asparaginase: ansA (CDCO157_2308), ansB (CDCO157_3584).
* 3-Cyano-L-alanine => gamma-Glutamyl-beta-cyanoalanine. 3-Cyano-L-alanine + L-Glutamate <=> gamma-Glutamyl-beta-cyanoalanine + H2O (R03970, EC 2.3.2.2). Catalysed by gamma-glutamyltranspeptidase / glutathione hydrolase: ggt (CDCO157_4030).
* 3-Aminopropiononitrile => gamma-Glutamyl-beta-aminopropiononitrile. 3-Aminopropiononitrile + L-Glutamate <=> gamma-Glutamyl-beta-aminopropiononitrile + H2O (R03971, EC 2.3.2.2). Catalysed by gamma-glutamyltranspeptidase / glutathione hydrolase: ggt.
* Dhurrin => (S)-4-Hydroxymandelonitrile. Dhurrin + H2O <=> (S)-4-Hydroxymandelonitrile + beta-D-Glucose (R10035, EC 3.2.1.21). Catalysed by beta-glucosidase: CDCO157_2782.
* Glycine <=> L-Serine. 5,10-Methylenetetrahydrofolate + Glycine + H2O <=> Tetrahydrofolate + L-Serine (R00945, EC 2.1.2.1). Catalysed by glycine hydroxymethyltransferase: glyA (CDCO157_3185).
* Prunasin => Mandelonitrile. Prunasin + H2O <=> Mandelonitrile + D-Glucose (R02558, EC 3.2.1.21). Catalysed by beta-glucosidase: CDCO157_2782.
* Amygdalin => Prunasin. Prunasin + D-Glucose <=> Amygdalin + H2O (R02985, EC 3.2.1.21). Catalysed by beta-glucosidase: CDCO157_2782.
* Lotaustralin => (2R)-2-Hydroxy-2-methylbutanenitrile. Lotaustralin + H2O <=> (2R)-2-Hydroxy-2-methylbutanenitrile + beta-D-Glucose (R10039, EC 3.2.1.21). Catalysed by beta-glucosidase: CDCO157_2782.
* Linamarin => Acetone cyanohydrin. Linamarin + H2O <=> Acetone cyanohydrin + beta-D-Glucose (R10040, EC 3.2.1.21). Catalysed by beta-glucosidase: CDCO157_2782.

This pathway is Cyanoamino acid metabolism - Escherichia coli O157:H7 Xuzhou21 (EHEC).
KEGG pathway elx00460
Class: Metabolism > Metabolism of other amino acids
